One carbon pool by folate in an organism or community that the file does not name
Subsystem of model_rhoda_gf2 (baliga-lab/3H11_R12_SynCom), a genome-scale metabolic model of an organism or community that the file does not name. It holds 9 reactions and 8 genes.
The model file names no subsystems; reactions are grouped by the subsystem or pathway that their identifiers have in BiGG, VMH, KEGG or MetaCyc, so a group may be only a fragment of its pathway.

reaction | equation | compartment | EC | gene rule | PMID
rxn00910_c0: 5-methyltetrahydrofolate:NADP+ oxidoreductase | NADP + 5-Methyltetrahydrofolate <-> NADPH + H+ + 5-10-Methylenetetrahydrofolate | cytosol | 1.5.1.20 | FW510-R12_contig_1_3247 | -
rxn00907_c0: 5,10-methylenetetrahydrofolate:NADP+ oxidoreductase | NADP + 5-10-Methylenetetrahydrofolate <-> NADPH + 5-10-Methenyltetrahydrofolate | cytosol | 1.5.1.5 | FW510-R12_contig_1_2200 | -
rxn01211_c0: 5,10-Methenyltetrahydrofolate 5-hydrolase(decyclizing) | H2O + 5-10-Methenyltetrahydrofolate <-> H+ + 10-Formyltetrahydrofolate | cytosol | 3.5.4.9 | FW510-R12_contig_1_2200 | -
rxn03005_c0: rxn03005 | 2 H+ + Tetrahydrofolate + N-Formyl-GAR <-> H2O + 5-10-Methenyltetrahydrofolate + GAR | cytosol | 2.1.2.2 | FW510-R12_contig_1_3078 | -
rxn01652_c0: S-Aminomethyldihydrolipoylprotein:(6S)-tetrahydrofolate aminomethyltransferase (ammonia-forming) | H2O + 5-10-Methenyltetrahydrofolate <-> H+ + 5-Formyltetrahydrofolate | cytosol | 2.1.2.10 | FW510-R12_contig_1_1077 | -
rxn01653_c0: 5-Formyltetrahydrofolate cyclo-ligase (ADP-forming) | ATP + 5-Formyltetrahydrofolate -> ADP + Phosphate + 5-10-Methenyltetrahydrofolate | cytosol | 6.3.3.2 | FW510-R12_contig_1_3323 | -
rxn04954_c0: 5-methyltetrahydrofolate:NAD+ oxidoreductase | NAD + 5-Methyltetrahydrofolate <-> NADH + H+ + 5-10-Methylenetetrahydrofolate | cytosol | 1.5.1.20 | FW510-R12_contig_1_3247 | -
rxn00686_c0: 5,6,7,8-Tetrahydrofolate:NADP+ oxidoreductase | NADP + Tetrahydrofolate <-> NADPH + H+ + Dihydrofolate | cytosol | 1.5.1.3 | FW510-R12_contig_1_222 or FW510-R12_contig_1_3170 or FW510-R12_contig_1_1179 | -
rxn01602_c0: Dihydrofolate:NADP+ oxidoreductase | NADP + Dihydrofolate <-> NADPH + H+ + Folate | cytosol | 1.5.1.3 | FW510-R12_contig_1_222 or FW510-R12_contig_1_3170 or FW510-R12_contig_1_1179 | -

Genes: FW510-R12_contig_1_3247, FW510-R12_contig_1_2200, FW510-R12_contig_1_3323, FW510-R12_contig_1_3078, FW510-R12_contig_1_1077, FW510-R12_contig_1_222, FW510-R12_contig_1_3170, FW510-R12_contig_1_1179